model_updatedBiggDatabase (BioSystemsUM/bit-analysis): Reactions with no subsystem (part 5 of 6)
Organism: an organism or community that the file does not name
791 reactions and 309 genes.

516. dad 5 c+h2o c→5drib c+ade c (5DOAN__cytop)
   h2o c H2O H2O + dad 5 c 5'-Deoxyadenosine -> 5drib c 5'-deoxyribose + ade c Adenine  (cytosol)
   Genes: WP_014621328

517. h2o c+met L c→2obut c+nh4 c+ch4s c (METGL__cytop), EC 4.4.1.11
   met L c L-Methionine + h2o c H2O H2O -> 2obut c 2-Oxobutanoate + nh4 c Ammonium + ch4s c Methanethiol CH4S  (cytosol)
   Genes: WP_011681066 or WP_002946733 or WP_014621566

518. atp c+met L c+trnamet c→amp c+mettrna c+ppi c (METTRS__cytop), EC 6.1.1.10
   met L c L-Methionine + atp c ATP C10H12N5O13P3 + trnamet c TRNA(Met) -> amp c AMP C10H12N5O7P + ppi c Diphosphate + mettrna c L-Methionyl-tRNA (Met)  (cytosol)
   Genes: WP_011226921

519. 2.0amet c+pe181 c→2.0ahcys c+cpe180 c+2.0h c (CFAS180E__cytop), EC 2.1.1.79
   pe181 c Phosphatidylethanolamine (dioctadec-11-enoyl, n-C18:1) + 2 amet c S-Adenosyl-L-methionine -> 2 ahcys c S-Adenosyl-L-homocysteine + 2 h c H+ + cpe180 c Cyclopropane phosphatidylethanolamine (dioctadec-11,12-cyclo-anoyl, n-C18:0 cyclo)  (cytosol)
   Genes: WP_011680651

520. 2.0amet c+pg161 c→2.0ahcys c+cpg160 c+2.0h c (CFAS160G__cytop), EC 2.1.1.79
   2 amet c S-Adenosyl-L-methionine + pg161 c Phosphatidylglycerol (dihexadec-9-enoyl, n-C16:1) -> cpg160 c Cyclopropane phosphatidylglycerol (dihexadec-9,10-cyclo-anoyl, n-C16:0 cyclo) + 2 ahcys c S-Adenosyl-L-homocysteine + 2 h c H+  (cytosol)
   Genes: WP_011680651

521. 2.0amet c+pg181 c→2.0ahcys c+cpg180 c+2.0h c (CFAS180G__cytop), EC 2.1.1.79
   pg181 c Phosphatidylglycerol (dioctadec-11-enoyl, n-C18:1) + 2 amet c S-Adenosyl-L-methionine -> 2 ahcys c S-Adenosyl-L-homocysteine + 2 h c H+ + cpg180 c Cyclopropane phosphatidylglycerol (dioctadec-11,12-cyclo-anoyl, n-C18:0 cyclo)  (cytosol)
   Genes: WP_011680651

522. amet c+hcys L c→ahcys c+h c+met L c (HCYSMT__cytop), EC 2.1.1.10
   hcys L c L-Homocysteine + amet c S-Adenosyl-L-methionine -> ahcys c S-Adenosyl-L-homocysteine + h c H+ + met L c L-Methionine  (cytosol)
   Genes: WP_014621931

523. h2s c+suchms c→h c+hcys L c+succ c (SHSL2r__cytop), EC 2.5.1.48
   suchms c O-Succinyl-L-homoserine + h2s c Hydrogen sulfide -> h c H+ + hcys L c L-Homocysteine + succ c Succinate  (cytosol)
   Genes: WP_011681066 or WP_002946733 or WP_014621566

524. cys L c+suchms c→cyst L c+h c+succ c (SHSL1__cytop), EC 2.5.1.48
   suchms c O-Succinyl-L-homoserine + cys L c L-Cysteine -> h c H+ + cyst L c L-Cystathionine + succ c Succinate  (cytosol)
   Genes: WP_011681066 or WP_002946733 or WP_014621566

525. cyst L c+h2o c→hcys L c+nh4 c+pyr c (CYSTL__cytop), EC 4.4.1.8
   cyst L c L-Cystathionine + h2o c H2O H2O -> hcys L c L-Homocysteine + pyr c Pyruvate + nh4 c Ammonium  (cytosol)
   Genes: WP_011681066 or WP_011680586 or WP_002946733 or WP_014621566 or WP_011680761

526. h2o c+succoa c+thdp c→coa c+sl2a6o c (THDPS__cytop), EC 2.3.1.117
   thdp c 2,3,4,5-Tetrahydrodipicolinate + succoa c Succinyl-CoA + h2o c H2O H2O -> sl2a6o c N-Succinyl-2-L-amino-6-oxoheptanedioate + coa c Coenzyme A  (cytosol)
   Genes: WP_002951996

527. atp c+trnatrp c+trp L c→amp c+ppi c+trptrna c (TRPTRS__cytop), EC 6.1.1.2
   trp L c L-Tryptophan + atp c ATP C10H12N5O13P3 + trnatrp c TRNA(Trp) -> amp c AMP C10H12N5O7P + ppi c Diphosphate + trptrna c L-Tryptophanyl-tRNA(Trp)  (cytosol)
   Genes: WP_014622070

528. akg c+trp L c⇌glu L c+indpyr c (TRPTA__cytop), EC 2.6.1.27
   akg c 2-Oxoglutarate + trp L c L-Tryptophan <-> indpyr c Indolepyruvate C11H8NO3 + glu L c L-Glutamate  (cytosol)
   Genes: WP_011680586 or WP_014621227 or WP_014621460 or WP_011226456 or WP_011680761

529. atp c+glu L c+trnagln c→amp c+ppi c+glutrna gln c (GLUTRS_Gln__cytop), EC 6.1.1.24
   glu L c L-Glutamate + trnagln c TRNA(Gln) + atp c ATP C10H12N5O13P3 -> amp c AMP C10H12N5O7P + ppi c Diphosphate + glutrna gln c L-Glutamyl-tRNA(Gln)  (cytosol)
   Genes: WP_002953532

530. atp c+gln L c+h2o c+glutrna gln c→adp c+glntrna c+glu L c+h c+pi c (GLNTRAT__cytop), EC 6.3.5.7
   atp c ATP C10H12N5O13P3 + h2o c H2O H2O + gln L c L-Glutamine + glutrna gln c L-Glutamyl-tRNA(Gln) -> pi c Phosphate + adp c ADP C10H12N5O10P2 + h c H+ + glu L c L-Glutamate + glntrna c L-Glutaminyl-tRNA(Gln)  (cytosol)

531. acorn c+akg c⇌acg5sa c+glu L c (ACOTA__cytop), EC 2.6.1.11
   akg c 2-Oxoglutarate + acorn c N2-Acetyl-L-ornithine <-> glu L c L-Glutamate + acg5sa c N-Acetyl-L-glutamate 5-semialdehyde  (cytosol)
   Genes: WP_011680827

532. atp c+glu L c→adp c+glu5p c (GLU5K__cytop), EC 2.7.2.11
   glu L c L-Glutamate + atp c ATP C10H12N5O13P3 -> adp c ADP C10H12N5O10P2 + glu5p c L-Glutamate 5-phosphate  (cytosol)
   Genes: WP_014621941

533. glu L c+imacp c→akg c+hisp c (HSTPT__cytop), EC 2.6.1.9
   glu L c L-Glutamate + imacp c 3-(Imidazol-4-yl)-2-oxopropyl phosphate -> akg c 2-Oxoglutarate + hisp c L-Histidinol phosphate  (cytosol)
   Genes: WP_011681272

534. akg c+e4hglu c→glu L c+4h2oglt c (EHGLAT__cytop), EC 2.6.1.23
   akg c 2-Oxoglutarate + e4hglu c L erythro 4 Hydroxyglutamate C5H8NO5 -> glu L c L-Glutamate + 4h2oglt c 4 Hydroxy 2 oxoglutarate C5H4O6  (cytosol)
   Genes: WP_011680586 or WP_014621227 or WP_014621460 or WP_011226456 or WP_011680761 or WP_014621827

535. 4mop c+glu L c→akg c+leu L c (LEUTAi__cytop), EC 2.6.1.6, 2.6.1.42, 2.6.1.67
   glu L c L-Glutamate + 4mop c 4-Methyl-2-oxopentanoate -> akg c 2-Oxoglutarate + leu L c L-Leucine  (cytosol)
   Genes: WP_014621339

536. h2o c+hisp c→histd c+pi c (HISTP__cytop), EC 3.1.3.15
   hisp c L-Histidinol phosphate + h2o c H2O H2O -> pi c Phosphate + histd c L-Histidinol  (cytosol)
   Genes: WP_024704254

537. 4abz c+6hmhptpp c→dhpt c+ppi c (DHPS2__cytop), EC 2.5.1.15
   6hmhptpp c 6-hydroxymethyl-dihydropterin pyrophosphate + 4abz c 4-Aminobenzoate -> dhpt c Dihydropteroate + ppi c Diphosphate  (cytosol)
   Genes: WP_002953386

538. chor c⇌ichor c (ICHORS_copy1__cytop), EC 5.4.4.2
   chor c Chorismate <-> ichor c Isochorismate  (cytosol)

539. chor c→pphn c (CHORM__cytop), EC 5.4.99.5
   chor c Chorismate -> pphn c Prephenate  (cytosol)
   Genes: WP_011226101

540. chor c→ichor c (ICHORS_copy2__cytop), EC 5.4.4.2
   chor c Chorismate -> ichor c Isochorismate  (cytosol)
   Genes: WP_014621887

541. chor c+gln L c→anth c+glu L c+h c+pyr c (ANS__cytop), EC 4.1.3.27
   chor c Chorismate + gln L c L-Glutamine -> anth c Anthranilate + h c H+ + glu L c L-Glutamate + pyr c Pyruvate  (cytosol)
   Genes: WP_014621887

542. anth c+prpp c→ppi c+pran c (ANPRT__cytop), EC 2.4.2.18
   anth c Anthranilate + prpp c 5-Phospho-alpha-D-ribose 1-diphosphate -> pran c N-(5-Phospho-D-ribosyl)anthranilate + ppi c Diphosphate  (cytosol)
   Genes: WP_014621885 or WP_014621887

543. pran c→2cpr5p c (PRAIi__cytop), EC 5.3.1.24
   pran c N-(5-Phospho-D-ribosyl)anthranilate -> 2cpr5p c 1-(2-Carboxyphenylamino)-1-deoxy-D-ribulose 5-phosphate  (cytosol)
   Genes: WP_014608625

544. 4ppan c+ctp c+cys L c→4ppcys c+cdp c+h c+pi c (PPNCL__cytop), EC 6.3.2.5
   4ppan c D-4'-Phosphopantothenate + ctp c CTP C9H12N3O14P3 + cys L c L-Cysteine -> pi c Phosphate + h c H+ + cdp c CDP C9H12N3O11P2 + 4ppcys c N-((R)-4-Phosphopantothenoyl)-L-cysteine  (cytosol)
   Genes: WP_014608202 or WP_014621303

545. cdp c+trdrd c→dcdp c+h2o c+trdox c (RNDR3__cytop), EC 1.17.4.1
   cdp c CDP C9H12N3O11P2 + trdrd c Reduced thioredoxin -> dcdp c DCDP C9H12N3O10P2 + trdox c Oxidized thioredoxin + h2o c H2O H2O  (cytosol)

546. trdrd c+udp c→dudp c+h2o c+trdox c (RNDR4__cytop), EC 1.17.4.1
   udp c UDP C9H11N2O12P2 + trdrd c Reduced thioredoxin -> dudp c DUDP C9H11N2O11P2 + trdox c Oxidized thioredoxin + h2o c H2O H2O  (cytosol)

547. h2o c+ump c→pi c+uri c (NTD2__cytop), EC 3.1.3.5
   h2o c H2O H2O + ump c UMP C9H11N2O9P -> pi c Phosphate + uri c Uridine  (cytosol)
   Genes: WP_014608464 or WP_082321149

548. itp c+uri c→h c+idp c+ump c (URIK3__cytop), EC 2.7.1.48
   uri c Uridine + itp c ITP C10H11N4O14P3 -> h c H+ + idp c IDP C10H11N4O11P2 + ump c UMP C9H11N2O9P  (cytosol)
   Genes: WP_002946476

549. amp c+itp c⇌adp c+idp c (ADK4__cytop)
   amp c AMP C10H12N5O7P + itp c ITP C10H11N4O14P3 <-> adp c ADP C10H12N5O10P2 + idp c IDP C10H11N4O11P2  (cytosol)
   Genes: WP_002952136

550. gtp c+uri c→gdp c+h c+ump c (URIK2__cytop), EC 2.7.1.48
   uri c Uridine + gtp c GTP C10H12N5O14P3 -> gdp c GDP C10H12N5O11P2 + h c H+ + ump c UMP C9H11N2O9P  (cytosol)
   Genes: WP_002946476

551. atp c+uri c→adp c+h c+ump c (URIK1__cytop), EC 2.7.1.48, 2.7.1.213
   uri c Uridine + atp c ATP C10H12N5O13P3 -> adp c ADP C10H12N5O10P2 + h c H+ + ump c UMP C9H11N2O9P  (cytosol)
   Genes: WP_002946476

552. acser c+h2s c→ac c+cys L c+h c (CYSS__cytop), EC 2.5.1.65, 2.5.1.47
   acser c O-Acetyl-L-serine + h2s c Hydrogen sulfide -> ac c Acetate + h c H+ + cys L c L-Cysteine  (cytosol)
   Genes: WP_011681066 or WP_014621180 or WP_011225850 or WP_002946733 or WP_014621566

553. atp c+cys L c+dxyl5p c+tyr L c→4mpetz c+ala L c+amp c+co2 c+h c+h2o c+ppi c+4hba c (THZPSN__cytop)
   tyr L c L-Tyrosine + dxyl5p c 1-deoxy-D-xylulose 5-phosphate + atp c ATP C10H12N5O13P3 + cys L c L-Cysteine -> amp c AMP C10H12N5O7P + h c H+ + co2 c CO2 CO2 + ppi c Diphosphate + 4hba c 4-Hydroxy-benzyl alcohol + 4mpetz c 4-Methyl-5-(2-phosphoethyl)-thiazole + ala L c L-Alanine + h2o c H2O H2O  (cytosol)

554. ala L c+atp c+uamr c→adp c+h c+pi c+uama c (UAMAS__cytop), EC 6.3.2.8
   uamr c UDP-N-acetylmuramate + ala L c L-Alanine + atp c ATP C10H12N5O13P3 -> pi c Phosphate + adp c ADP C10H12N5O10P2 + h c H+ + uama c UDP-N-acetylmuramoyl-L-alanine  (cytosol)
   Genes: WP_014607936

555. atp c+glu D c+uama c→adp c+h c+pi c+uamag c (UAMAGS__cytop), EC 6.3.2.9
   uama c UDP-N-acetylmuramoyl-L-alanine + glu D c D-Glutamate + atp c ATP C10H12N5O13P3 -> pi c Phosphate + adp c ADP C10H12N5O10P2 + h c H+ + uamag c UDP-N-acetylmuramoyl-L-alanyl-D-glutamate  (cytosol)
   Genes: WP_011225774

556. atp c+lys L c+uamag c→adp c+h c+pi c+uGgl c (UAAGLS2__cytop), EC 6.3.2.7
   lys L c L-Lysine + atp c ATP C10H12N5O13P3 + uamag c UDP-N-acetylmuramoyl-L-alanyl-D-glutamate -> pi c Phosphate + adp c ADP C10H12N5O10P2 + h c H+ + uGgl c UDP-N-acetylmuramoyl-L-alanyl-gamma-D-glutamyl-L-lysine  (cytosol)
   Genes: WP_014621170

557. alaala c+atp c+uGgl c→adp c+pi c+uGgla c (UGLDDS2__cytop), EC 6.3.2.10
   alaala c D-Alanyl-D-alanine + atp c ATP C10H12N5O13P3 + uGgl c UDP-N-acetylmuramoyl-L-alanyl-gamma-D-glutamyl-L-lysine -> pi c Phosphate + adp c ADP C10H12N5O10P2 + uGgla c UDP-N-acetylmuramoyl-L-alanyl-gamma-D-glutamyl-L-lysyl-D-alanyl-D-alanine  (cytosol)
   Genes: WP_014608619

558. udcpp c+uGgla c→ump c+uaGgla c (PAPPT2__cytop), EC 2.7.8.13
   udcpp c Undecaprenyl phosphate + uGgla c UDP-N-acetylmuramoyl-L-alanyl-gamma-D-glutamyl-L-lysyl-D-alanyl-D-alanine -> ump c UMP C9H11N2O9P + uaGgla c Undecaprenyl-diphospho-N-acetylmuramoyl-L-alanyl-gamma-D-glutamyl-L-lysyl-D-alanyl-D-alanine  (cytosol)
   Genes: WP_011227524

559. uacgam c+uaGgla c→h c+udp c+uaaGgla c (UAGPT2__cytop), EC 2.4.1.227
   uacgam c UDP-N-acetyl-D-glucosamine + uaGgla c Undecaprenyl-diphospho-N-acetylmuramoyl-L-alanyl-gamma-D-glutamyl-L-lysyl-D-alanyl-D-alanine -> h c H+ + uaaGgla c Undecaprenyl-diphospho-N-acetylmuramoyl-(N-acetylglucosamine)-L-alanyl-gamma-D-glutamyl-L-lysyl-D-alanyl-D-alanine + udp c UDP C9H11N2O12P2  (cytosol)
   Genes: WP_002946385

560. uaaGgla c→h c+udcpdp c+peptido TM c (PPTGS_TM__cytop)
   uaaGgla c Undecaprenyl-diphospho-N-acetylmuramoyl-(N-acetylglucosamine)-L-alanyl-gamma-D-glutamyl-L-lysyl-D-alanyl-D-alanine -> h c H+ + udcpdp c Undecaprenyl diphosphate + peptido TM c Peptidoglycan subunit of Thermotoga maritima  (cytosol)

561. h2o c+udcpdp c→h c+pi c+udcpp c (UDCPDP__cytop)
   udcpdp c Undecaprenyl diphosphate + h2o c H2O H2O -> pi c Phosphate + h c H+ + udcpp c Undecaprenyl phosphate  (cytosol)

562. udcpp c+uAgla c→ump c+uaAgla c (PAPPT1__cytop), EC 2.7.8.13
   udcpp c Undecaprenyl phosphate + uAgla c UDP-N-acetylmuramoyl-L-alanyl-D-glutamyl-L-lysyl-D-alanyl-D-alanine -> ump c UMP C9H11N2O9P + uaAgla c Undecaprenyl-diphospho-N-acetylmuramoyl-L-alanyl-D-glutamyl-L-lysyl-D-alanyl-D-alanine  (cytosol)
   Genes: WP_011227524

563. uacgam c+uaAgla c→h c+udp c+uaaAgla c (UAGPT1__cytop), EC 2.4.1.227
   uacgam c UDP-N-acetyl-D-glucosamine + uaAgla c Undecaprenyl-diphospho-N-acetylmuramoyl-L-alanyl-D-glutamyl-L-lysyl-D-alanyl-D-alanine -> h c H+ + uaaAgla c Undecaprenyl-diphospho-N-acetylmuramoyl-(N-acetylglucosamine)-L-alanyl-D-glutamyl-L-lysyl-D-alanyl-D-alanine + udp c UDP C9H11N2O12P2  (cytosol)
   Genes: WP_002946385

564. uaaAgla c→udcpdp c+PG c (PGGT2__cytop)
   uaaAgla c Undecaprenyl-diphospho-N-acetylmuramoyl-(N-acetylglucosamine)-L-alanyl-D-glutamyl-L-lysyl-D-alanyl-D-alanine -> udcpdp c Undecaprenyl diphosphate + PG c Peptidoglycan  (cytosol)

565. udcpp c+ugmda c→uagmda c+ump c (PAPPT3__cytop), EC 2.7.8.13
   udcpp c Undecaprenyl phosphate + ugmda c UDP-N-acetylmuramoyl-L-alanyl-D-glutamyl-meso-2,6-diaminopimeloyl-D-alanyl-D-alanine -> uagmda c Undecaprenyl-diphospho-N-acetylmuramoyl-L-alanyl-D-glutamyl-meso-2,6-diaminopimeloyl-D-alanyl-D-alanine + ump c UMP C9H11N2O9P  (cytosol)
   Genes: WP_011227524

566. uacgam c+uagmda c→h c+uaagmda c+udp c (UAGPT3__cytop), EC 2.4.1.227
   uacgam c UDP-N-acetyl-D-glucosamine + uagmda c Undecaprenyl-diphospho-N-acetylmuramoyl-L-alanyl-D-glutamyl-meso-2,6-diaminopimeloyl-D-alanyl-D-alanine -> uaagmda c Undecaprenyl-diphospho-N-acetylmuramoyl-(N-acetylglucosamine)-L-ala-D-glu-meso-2,6-diaminopimeloyl-D-ala-D-ala + h c H+ + udp c UDP C9H11N2O12P2  (cytosol)
   Genes: WP_002946385

567. uacgam c+udcpp c→ump c+unaga c (ACGAMT__cytop)
   udcpp c Undecaprenyl phosphate + uacgam c UDP-N-acetyl-D-glucosamine -> unaga c Undecaprenyl diphospho N-acetyl-glucosamine + ump c UMP C9H11N2O9P  (cytosol)
   Genes: WP_014621088

568. ala L c+pydx5p c→pyam5p c+pyr c (ALATA_L2__cytop)
   pydx5p c Pyridoxal 5'-phosphate + ala L c L-Alanine -> pyam5p c Pyridoxamine 5'-phosphate + pyr c Pyruvate  (cytosol)
   Genes: WP_014621428 or WP_014621426

569. atp c+cys L c+trnacys c→amp c+cystrna c+ppi c (CYSTRS__cytop), EC 6.1.1.15, 6.1.1.16
   trnacys c TRNA(Cys) + atp c ATP C10H12N5O13P3 + cys L c L-Cysteine -> amp c AMP C10H12N5O7P + cystrna c L-Cysteinyl-tRNA(Cys) + ppi c Diphosphate  (cytosol)
   Genes: WP_014621037

570. cys L c+h2o c→h2s c+nh4 c+pyr c (CYSDS__cytop), EC 4.4.1.8, 4.4.1.1, 4.4.1.28
   cys L c L-Cysteine + h2o c H2O H2O -> pyr c Pyruvate + h2s c Hydrogen sulfide + nh4 c Ammonium  (cytosol)
   Genes: WP_011681066 or WP_002946733 or WP_014621566

571. alaala c+atp c+uAgl c→adp c+pi c+uAgla c (UGLDDS1__cytop), EC 6.3.2.10
   alaala c D-Alanyl-D-alanine + uAgl c UDP-N-acetylmuramoyl-L-alanyl-D-glutamyl-L-lysine + atp c ATP C10H12N5O13P3 -> pi c Phosphate + adp c ADP C10H12N5O10P2 + uAgla c UDP-N-acetylmuramoyl-L-alanyl-D-glutamyl-L-lysyl-D-alanyl-D-alanine  (cytosol)
   Genes: WP_014608619

572. coa c+h c+hmgcoa c←aacoa c+accoa c+h2o c (HMGCOAS__cytop), EC 2.3.3.10
   accoa c Acetyl-CoA + aacoa c Acetoacetyl-CoA + h2o c H2O H2O -> h c H+ + hmgcoa c Hydroxymethylglutaryl CoA C27H39N7O20P3S + coa c Coenzyme A  (cytosol)
   Genes: WP_011680902

573. accoa c+h2o c+thdp c→coa c+nal2a6o c (THPAT__cytop), EC 2.3.1.89
   accoa c Acetyl-CoA + thdp c 2,3,4,5-Tetrahydrodipicolinate + h2o c H2O H2O -> nal2a6o c N-Acetyl-L-2-amino-6-oxopimelate + coa c Coenzyme A  (cytosol)
   Genes: WP_002951996

574. atp c+prpp c→ppi c+prbatp c (ATPPRT__cytop), EC 2.4.2.17
   prpp c 5-Phospho-alpha-D-ribose 1-diphosphate + atp c ATP C10H12N5O13P3 -> ppi c Diphosphate + prbatp c 1-(5-Phosphoribosyl)-ATP  (cytosol)
   Genes: WP_014621713

575. prpp c+xan c→ppi c+xmp c (XPPT__cytop), EC 2.4.2.8, 2.4.2.22
   prpp c 5-Phospho-alpha-D-ribose 1-diphosphate + xan c Xanthine -> ppi c Diphosphate + xmp c Xanthosine 5'-phosphate  (cytosol)
   Genes: WP_002948598

576. h2o c+xmp c→pi c+xtsn c (NTD10__cytop), EC 3.1.3.5
   h2o c H2O H2O + xmp c Xanthosine 5'-phosphate -> pi c Phosphate + xtsn c Xanthosine  (cytosol)
   Genes: WP_082321149

577. atp c+gln L c+h2o c+xmp c→amp c+glu L c+gmp c+2.0h c+ppi c (GMPS2__cytop), EC 6.3.5.2
   atp c ATP C10H12N5O13P3 + h2o c H2O H2O + xmp c Xanthosine 5'-phosphate + gln L c L-Glutamine -> amp c AMP C10H12N5O7P + 2 h c H+ + gmp c GMP C10H12N5O8P + glu L c L-Glutamate + ppi c Diphosphate  (cytosol)
   Genes: WP_014621519

578. gln L c+h2o c+prpp c→glu L c+ppi c+pram c (GLUPRT__cytop), EC 2.4.2.14
   prpp c 5-Phospho-alpha-D-ribose 1-diphosphate + h2o c H2O H2O + gln L c L-Glutamine -> glu L c L-Glutamate + ppi c Diphosphate + pram c 5-Phospho-beta-D-ribosylamine  (cytosol)
   Genes: WP_011680591

579. prpp c+ura c→ppi c+ump c (UPPRT__cytop), EC 2.4.2.9
   ura c Uracil + prpp c 5-Phospho-alpha-D-ribose 1-diphosphate -> ppi c Diphosphate + ump c UMP C9H11N2O9P  (cytosol)
   Genes: WP_002946740

580. LalaDgluMdapDala c+atp c+uamr c→adp c+h c+pi c+um4p c (UM4PL__cytop)
   uamr c UDP-N-acetylmuramate + LalaDgluMdapDala c L-alanine-D-glutamate-meso-2,6-diaminoheptanedioate-D-alanine + atp c ATP C10H12N5O13P3 -> pi c Phosphate + adp c ADP C10H12N5O10P2 + h c H+ + um4p c UDP-N-acetylmuramoyl-L-alanyl-D-gamma-glutamyl-meso-2,6-diaminopimelate-D-alanine  (cytosol)
   Genes: WP_011225774 or WP_014607936

581. atp c+trdrd c→datp c+h2o c+trdox c (RNTR1__cytop), EC 1.17.4.2
   atp c ATP C10H12N5O13P3 + trdrd c Reduced thioredoxin -> datp c DATP C10H12N5O12P3 + trdox c Oxidized thioredoxin + h2o c H2O H2O  (cytosol)
   Genes: WP_014622053 or WP_011680658

582. gtp c+trdrd c→dgtp c+h2o c+trdox c (RNTR2__cytop), EC 1.17.4.2
   gtp c GTP C10H12N5O14P3 + trdrd c Reduced thioredoxin -> dgtp c DGTP C10H12N5O13P3 + trdox c Oxidized thioredoxin + h2o c H2O H2O  (cytosol)
   Genes: WP_014622053 or WP_011680658

583. 2.0palmACP c→ACP c+dmtaACP c (FASC320__cytop)
   2 palmACP c Palmitoyl-ACP (n-C16:0ACP) -> dmtaACP c 15,16-Dimethyltriacontanedioic acid ACP (C32:0 ACP) + ACP c Acyl carrier protein  (cytosol)

584. glyc3p c+palmACP c→1hdecg3p c+ACP c (G3PAT160__cytop), EC 2.3.1.15
   glyc3p c Glycerol 3-phosphate + palmACP c Palmitoyl-ACP (n-C16:0ACP) -> 1hdecg3p c 1-hexadecanoyl-sn-glycerol 3-phosphate + ACP c Acyl carrier protein  (cytosol)

585. adp c+ib p c→atp c+2mpa c (ACKVAL__cytop)
   adp c ADP C10H12N5O10P2 + ib p c Isobutyryl phosphate -> 2mpa c 2 methylpropanoic acid + atp c ATP C10H12N5O13P3  (cytosol)
   Genes: WP_014622001

586. gtp c+thymd c→dtmp c+gdp c+h c (TMDK2__cytop)
   thymd c Thymidine C10H14N2O5 + gtp c GTP C10H12N5O14P3 -> gdp c GDP C10H12N5O11P2 + h c H+ + dtmp c DTMP C10H13N2O8P  (cytosol)
   Genes: WP_011225787

587. atp c+thymd c→adp c+dtmp c+h c (TMDK1__cytop), EC 2.7.1.145, 2.7.1.21
   thymd c Thymidine C10H14N2O5 + atp c ATP C10H12N5O13P3 -> adp c ADP C10H12N5O10P2 + h c H+ + dtmp c DTMP C10H13N2O8P  (cytosol)
   Genes: WP_011225787

588. cytd c+itp c→cmp c+h c+idp c (ITCY__cytop), EC 2.7.1.48
   cytd c Cytidine + itp c ITP C10H11N4O14P3 -> h c H+ + idp c IDP C10H11N4O11P2 + cmp c CMP C9H12N3O8P  (cytosol)
   Genes: WP_002946476

589. atp c+cytd c→adp c+cmp c+h c (CYTDK1__cytop), EC 2.7.1.48, 2.7.1.213
   cytd c Cytidine + atp c ATP C10H12N5O13P3 -> adp c ADP C10H12N5O10P2 + h c H+ + cmp c CMP C9H12N3O8P  (cytosol)
   Genes: WP_002946476

590. adp c+iv p c→atp c+3mba c (ACKLEU__cytop)
   adp c ADP C10H12N5O10P2 + iv p c Isovaleryl phosphate -> 3mba c 3 methylbutanoic acid + atp c ATP C10H12N5O13P3  (cytosol)
   Genes: WP_014622001

591. 6.0ala D c+6.0atp c+0.01LTA LLA c→6.0adp c+6.0pi c+0.01LTAala LLA c (DALTAL_LLA__cytop)
   6 ala D c D-Alanine + 0.01 LTA LLA c Lipoteichoic acid n16 Lactis specific + 6 atp c ATP C10H12N5O13P3 -> 6 pi c Phosphate + 6 adp c ADP C10H12N5O10P2 + 0.01 LTAala LLA c Lipoteichoic acid n16 with 038 ala substitutions  (cytosol)

592. 9.8udpgal c+0.01LTAala LLA c→9.8h c+9.8udp c+0.01LTAAlaGal LLA c (GALTAL__cytop)
   9.8 udpgal c UDPgalactose + 0.01 LTAala LLA c Lipoteichoic acid n16 with 038 ala substitutions -> 9.8 h c H+ + 0.01 LTAAlaGal LLA c Lipoteichoic acid n16 with 0 38 ala and 062 gal + 9.8 udp c UDP C9H11N2O12P2  (cytosol)

593. fadh2 c+2.0fe2 c+2.0iscssh c+iscu c→fad c+6.0h c+2.0iscs c+iscu 2fe2s c (I2FE2SS__cytop)
   2 iscssh c IscS with bound sulfur + fadh2 c Flavin adenine dinucleotide reduced + 2 fe2 c Fe2+ mitochondria + iscu c IscU scaffold protein -> 2 iscs c IscS sulfur acceptor protein + 6 h c H+ + fad c Flavin adenine dinucleotide oxidized + iscu 2fe2s c IscU with bound [2Fe-2S] cluster  (cytosol)

594. fadh2 c+2.0fe2 c+2.0iscssh c+iscu 2fe2s c→fad c+6.0h c+2.0iscs c+iscu 2fe2s2 c (I2FE2SS2__cytop)
   2 iscssh c IscS with bound sulfur + fadh2 c Flavin adenine dinucleotide reduced + 2 fe2 c Fe2+ mitochondria + iscu 2fe2s c IscU with bound [2Fe-2S] cluster -> 2 iscs c IscS sulfur acceptor protein + 6 h c H+ + fad c Flavin adenine dinucleotide oxidized + iscu 2fe2s2 c IscU with two bound [2Fe-2S] clusters  (cytosol)

595. 2fe1s c+iscssh c+iscu c→4.0h c+iscs c+iscu 2fe2s c (I2FE2SR__cytop)
   iscssh c IscS with bound sulfur + 2fe1s c [2Fe-1S] desulfurated iron-sulfur cluster + iscu c IscU scaffold protein -> iscs c IscS sulfur acceptor protein + 4 h c H+ + iscu 2fe2s c IscU with bound [2Fe-2S] cluster  (cytosol)

596. pep c+uacgam c→pi c+uaccg c (UAGCVT__cytop), EC 2.5.1.7
   uacgam c UDP-N-acetyl-D-glucosamine + pep c Phosphoenolpyruvate -> pi c Phosphate + uaccg c UDP-N-acetyl-3-O-(1-carboxyvinyl)-D-glucosamine  (cytosol)
   Genes: WP_014608612 or WP_014621667

597. gln L c+prlp c→aicar c+eig3p c+glu L c+h c (IG3PS__cytop)
   prlp c 5-[(5-phospho-1-deoxyribulos-1-ylamino)methylideneamino]-1-(5-phosphoribosyl)imidazole-4-carboxamide + gln L c L-Glutamine -> aicar c 5-Amino-1-(5-Phospho-D-ribosyl)imidazole-4-carboxamide + h c H+ + glu L c L-Glutamate + eig3p c D-erythro-1-(Imidazol-4-yl)glycerol 3-phosphate  (cytosol)

598. eig3p c→h2o c+imacp c (IGPDH__cytop), EC 4.2.1.19
   eig3p c D-erythro-1-(Imidazol-4-yl)glycerol 3-phosphate -> imacp c 3-(Imidazol-4-yl)-2-oxopropyl phosphate + h2o c H2O H2O  (cytosol)
   Genes: WP_014608422

599. 2.0atp c+gln L c+h2o c+hco3 c→2.0adp c+cbp c+glu L c+2.0h c+pi c (CBPS__cytop), EC 6.3.5.5
   2 atp c ATP C10H12N5O13P3 + h2o c H2O H2O + hco3 c Bicarbonate + gln L c L-Glutamine -> pi c Phosphate + 2 adp c ADP C10H12N5O10P2 + 2 h c H+ + glu L c L-Glutamate + cbp c Carbamoyl phosphate  (cytosol)

600. ser L c+thf c⇌gly c+h2o c+mlthf c (GHMT2r__cytop), EC 2.1.2.1
   thf c 5,6,7,8-Tetrahydrofolate + ser L c L-Serine <-> gly c Glycine + mlthf c 5,10-Methylenetetrahydrofolate + h2o c H2O H2O  (cytosol)
   Genes: WP_014621428 or WP_014621426

601. atp c+gly c+trnagly c→amp c+glytrna c+ppi c (GLYTRS__cytop), EC 6.1.1.14
   gly c Glycine + trnagly c TRNA(Gly) + atp c ATP C10H12N5O13P3 -> amp c AMP C10H12N5O7P + ppi c Diphosphate + glytrna c Glycyl-tRNA(Gly)  (cytosol)

602. h2o c+rhcys c→hcys L c+rib D c (RHCYS__cytop), EC 4.4.1.21
   rhcys c S-Ribosyl-L-homocysteine + h2o c H2O H2O -> hcys L c L-Homocysteine + rib D c D-Ribose  (cytosol)

603. rhcys c→dhptd c+hcys L c (RHCCE__cytop), EC 4.4.1.21
   rhcys c S-Ribosyl-L-homocysteine -> hcys L c L-Homocysteine + dhptd c 4,5-dihydroxy-2,3-pentanedione  (cytosol)
   Genes: WP_002885585

604. h2o c+imp c→ins c+pi c (NTD11__cytop), EC 3.1.3.99, 3.1.3.5
   imp c IMP C10H11N4O8P + h2o c H2O H2O -> pi c Phosphate + ins c Inosine  (cytosol)
   Genes: WP_082321149

605. atp c+skm c→adp c+h c+skm5p c (SHKK__cytop), EC 2.7.1.71
   skm c Shikimate + atp c ATP C10H12N5O13P3 -> adp c ADP C10H12N5O10P2 + h c H+ + skm5p c Shikimate 5-phosphate  (cytosol)
   Genes: WP_014621371

606. 2.0udpg c+0.0112dgr LLA c→2.0h c+2.0udp c+0.01d12dg LLA c (DAGGT_LLA__cytop)
   0.01 12dgr LLA c 1 2 diacylglycerol lactis specific + 2 udpg c UDPglucose -> 2 h c H+ + 0.01 d12dg LLA c Diglucosyl 1 2 diacylglycerol + 2 udp c UDP C9H11N2O12P2  (cytosol)

607. 0.01d12dg LLA c+0.16pg LLA c→0.1612dgr LLA c+0.01LTA LLA c (LTAS_LLA__cytop)
   0.01 d12dg LLA c Diglucosyl 1 2 diacylglycerol + 0.16 pg LLA c Phospatidylglycerol Lactis specific -> 0.16 12dgr LLA c 1 2 diacylglycerol lactis specific + 0.01 LTA LLA c Lipoteichoic acid n16 Lactis specific  (cytosol)

608. udpg c+0.0112dgr LLA c→h c+udp c+0.01m12dg LLA c (UGT1_LLA__cytop)
   0.01 12dgr LLA c 1 2 diacylglycerol lactis specific + udpg c UDPglucose -> h c H+ + udp c UDP C9H11N2O12P2 + 0.01 m12dg LLA c Monoglucosyl 1 2 diacylglycerol  (cytosol)
   Genes: WP_002946385

609. udpg c+0.01m12dg LLA c→h c+udp c+0.01d12dg LLA c (UGT2_LLA__cytop)
   udpg c UDPglucose + 0.01 m12dg LLA c Monoglucosyl 1 2 diacylglycerol -> h c H+ + 0.01 d12dg LLA c Diglucosyl 1 2 diacylglycerol + udp c UDP C9H11N2O12P2  (cytosol)
   Genes: WP_002946385

610. atp c+ile L c+trnaile c→amp c+iletrna c+ppi c (ILETRS__cytop), EC 6.1.1.5
   ile L c L-Isoleucine + trnaile c TRNA(Ile) + atp c ATP C10H12N5O13P3 -> amp c AMP C10H12N5O7P + iletrna c L-Isoleucyl-tRNA(Ile) + ppi c Diphosphate  (cytosol)
   Genes: WP_014621236 or WP_014621423

611. atp c+phe L c+trnaphe c→amp c+phetrna c+ppi c (PHETRS__cytop), EC 6.1.1.20
   trnaphe c TRNA(Phe) + phe L c L-Phenylalanine + atp c ATP C10H12N5O13P3 -> amp c AMP C10H12N5O7P + phetrna c L-Phenylalanyl-tRNA(Phe) + ppi c Diphosphate  (cytosol)

612. h2o c+pser L c→pi c+ser L c (PSP_L__cytop), EC 3.1.3.3
   pser L c O-Phospho-L-serine + h2o c H2O H2O -> pi c Phosphate + ser L c L-Serine  (cytosol)
   Genes: WP_011681471

613. atp c+ser L c+trnasecys c→amp c+ppi c+sertrna sec c (SERTRS2__cytop), EC 6.1.1.11
   ser L c L-Serine + trnasecys c TRNA(SeCys) + atp c ATP C10H12N5O13P3 -> amp c AMP C10H12N5O7P + ppi c Diphosphate + sertrna sec c L-Seryl-tRNA(Sec)  (cytosol)
   Genes: WP_011680748

614. atp c+ser L c+trnaser c→amp c+ppi c+sertrna c (SERTRS__cytop), EC 6.1.1.11
   trnaser c TRNA(Ser) + ser L c L-Serine + atp c ATP C10H12N5O13P3 -> amp c AMP C10H12N5O7P + sertrna c L-Seryl-tRNA(Ser) + ppi c Diphosphate  (cytosol)
   Genes: WP_011680748

615. indole c+ser L c→h2o c+trp L c (TRPS2__cytop), EC 4.2.1.122, 4.2.1.20
   indole c Indole + ser L c L-Serine -> trp L c L-Tryptophan + h2o c H2O H2O  (cytosol)
   Genes: WP_014608624

616. 3ig3p c+ser L c→g3p c+h2o c+trp L c (TRPS1__cytop), EC 4.2.1.20
   ser L c L-Serine + 3ig3p c C'-(3-Indolyl)-glycerol 3-phosphate -> g3p c Glyceraldehyde 3-phosphate + trp L c L-Tryptophan + h2o c H2O H2O  (cytosol)

617. ser L c→nh4 c+pyr c (SERD_L__cytop), EC 4.3.1.15, 4.3.1.19, 4.3.1.17
   ser L c L-Serine -> pyr c Pyruvate + nh4 c Ammonium  (cytosol)
   Genes: WP_002949243

618. h2o c+phthr c→4hthr c+pi c (4HTHRS__cytop), EC 4.2.3.1
   phthr c O-Phospho-4-hydroxy-L-threonine + h2o c H2O H2O -> 4hthr c 4-Hydroxy-L-threonine + pi c Phosphate  (cytosol)
   Genes: WP_014622015

619. 4hthr c+atp c→adp c+h c+phthr c (4HTHRK__cytop)
   4hthr c 4-Hydroxy-L-threonine + atp c ATP C10H12N5O13P3 -> adp c ADP C10H12N5O10P2 + h c H+ + phthr c O-Phospho-4-hydroxy-L-threonine  (cytosol)
   Genes: WP_011680830

620. atp c+pro L c+trnapro c→amp c+ppi c+protrna c (PROTRS__cytop), EC 6.1.1.15
   trnapro c TRNA(Pro) + pro L c L-Proline + atp c ATP C10H12N5O13P3 -> amp c AMP C10H12N5O7P + protrna c L-Prolyl-tRNA(Pro) + ppi c Diphosphate  (cytosol)
   Genes: WP_023909361

621. atp c+mev R c→adp c+h c+5pmev c (MEVK1__cytop), EC 2.7.1.36
   mev R c R Mevalonate C6H11O4 + atp c ATP C10H12N5O13P3 -> adp c ADP C10H12N5O10P2 + h c H+ + 5pmev c R 5 Phosphomevalonate C6H10O7P  (cytosol)
   Genes: WP_014608097

622. cdpdtdecg c+glyc3p c→cmp c+h c+pgp140 c (PGSA140__cytop)
   cdpdtdecg c CDP-1,2-ditetradecanoylglycerol + glyc3p c Glycerol 3-phosphate -> h c H+ + cmp c CMP C9H12N3O8P + pgp140 c Phosphatidylglycerophosphate (ditetradecanoyl, n-C14:0)  (cytosol)
   Genes: WP_002947777

623. cdpdodec11eg c+glyc3p c→cmp c+h c+pgp181 c (PGSA181__cytop), EC 2.7.8.5
   glyc3p c Glycerol 3-phosphate + cdpdodec11eg c CDP-1,2-dioctadec-11-enoylglycerol -> pgp181 c Phosphatidylglycerophosphate (dioctadec-11-enoyl, n-C18:1) + h c H+ + cmp c CMP C9H12N3O8P  (cytosol)
   Genes: WP_002947777

624. cdpdddecg c+glyc3p c→cmp c+h c+pgp120 c (PGSA120__cytop), EC 2.7.8.5
   glyc3p c Glycerol 3-phosphate + cdpdddecg c CDP-1,2-didodecanoylglycerol -> h c H+ + cmp c CMP C9H12N3O8P + pgp120 c Phosphatidylglycerophosphate (didodecanoyl, n-C12:0)  (cytosol)
   Genes: WP_002947777

625. cdpdhdec9eg c+glyc3p c→cmp c+h c+pgp161 c (PGSA161__cytop), EC 2.7.8.5
   cdpdhdec9eg c CDP-1,2-dihexadec-9-enoylglycerol + glyc3p c Glycerol 3-phosphate -> h c H+ + cmp c CMP C9H12N3O8P + pgp161 c Phosphatidylglycerophosphate (dihexadec-9-enoyl, n-C16:1)  (cytosol)
   Genes: WP_002947777

626. cdpdodecg c+glyc3p c→cmp c+h c+pgp180 c (PGSA180__cytop), EC 2.7.8.5
   glyc3p c Glycerol 3-phosphate + cdpdodecg c CDP-1,2-dioctadecanoylglycerol -> h c H+ + cmp c CMP C9H12N3O8P + pgp180 c Phosphatidylglycerophosphate (dioctadecanoyl, n-C18:0)  (cytosol)
   Genes: WP_002947777

627. cdpdhdecg c+glyc3p c→cmp c+h c+pgp160 c (PGSA160__cytop), EC 2.7.8.5
   cdpdhdecg c CDP-1,2-dihexadecanoylglycerol + glyc3p c Glycerol 3-phosphate -> h c H+ + cmp c CMP C9H12N3O8P + pgp160 c Phosphatidylglycerophosphate (dihexadecanoyl, n-C16:0)  (cytosol)
   Genes: WP_002947777

628. cdpdtdec7eg c+glyc3p c→cmp c+h c+pgp141 c (PGSA141__cytop)
   glyc3p c Glycerol 3-phosphate + cdpdtdec7eg c CDP-1,2-ditetradec-7-enoylglycerol -> h c H+ + cmp c CMP C9H12N3O8P + pgp141 c Phosphatidylglycerophosphate (ditetradec-7-enoyl, n-C14:1)  (cytosol)
   Genes: WP_002947777

629. gfgaragund c+udpg c→h c+o16aund c+udp c (O16GLCT2__cytop)
   udpg c UDPglucose + gfgaragund c Galactofuranosyl-glucosyl-O-acetyl-rhamanosyl-N-acetylglucosamyl-undecaprenyl diphosphate -> o16aund c O16 antigen undecaprenyl diphosphate + h c H+ + udp c UDP C9H11N2O12P2  (cytosol)

630. udpg c⇌udpgal c (UDPG4E__cytop), EC 5.1.3.2
   udpg c UDPglucose <-> udpgal c UDPgalactose  (cytosol)
   Genes: WP_011681394 or WP_014621668 or WP_002947383

631. udpgal c→udpgalfur c (UDPGALM__cytop), EC 5.4.99.9
   udpgal c UDPgalactose -> udpgalfur c UDP-D-galacto-1,4-furanose  (cytosol)
   Genes: WP_014621628

632. atp c+fadh2 c+2.0fe2 c+h2o c+sufbcd c+2.0sufsesh c→adp c+fad c+7.0h c+pi c+sufbcd 2fe2s c+2.0sufse c (S2FE2SS__cytop)
   fadh2 c Flavin adenine dinucleotide reduced + 2 fe2 c Fe2+ mitochondria + 2 sufsesh c SufSE with bound sulfur + atp c ATP C10H12N5O13P3 + h2o c H2O H2O + sufbcd c SufBCD scaffold complex -> pi c Phosphate + adp c ADP C10H12N5O10P2 + 7 h c H+ + 2 sufse c SufSE sulfur acceptor complex + sufbcd 2fe2s c SufBCD with bound [2Fe-2S] cluster + fad c Flavin adenine dinucleotide oxidized  (cytosol)

633. atp c+fadh2 c+2.0fe2 c+h2o c+sufbcd 2fe2s c+2.0sufsesh c→adp c+fad c+7.0h c+pi c+sufbcd 2fe2s2 c+2.0sufse c (S2FE2SS2__cytop)
   sufbcd 2fe2s c SufBCD with bound [2Fe-2S] cluster + fadh2 c Flavin adenine dinucleotide reduced + 2 fe2 c Fe2+ mitochondria + 2 sufsesh c SufSE with bound sulfur + atp c ATP C10H12N5O13P3 + h2o c H2O H2O -> pi c Phosphate + adp c ADP C10H12N5O10P2 + sufbcd 2fe2s2 c SufBCD with two bound [2Fe-2S] clusters + 7 h c H+ + 2 sufse c SufSE sulfur acceptor complex + fad c Flavin adenine dinucleotide oxidized  (cytosol)

634. 2fe1s c+atp c+h2o c+sufbcd c+sufsesh c→adp c+5.0h c+pi c+sufbcd 2fe2s c+sufse c (S2FE2SR__cytop)
   2fe1s c [2Fe-1S] desulfurated iron-sulfur cluster + sufsesh c SufSE with bound sulfur + atp c ATP C10H12N5O13P3 + h2o c H2O H2O + sufbcd c SufBCD scaffold complex -> pi c Phosphate + adp c ADP C10H12N5O10P2 + 5 h c H+ + sufse c SufSE sulfur acceptor complex + sufbcd 2fe2s c SufBCD with bound [2Fe-2S] cluster  (cytosol)

635. atp c+s7p c→adp c+h c+s17bp c (PFK_3__cytop), EC 2.7.1.11
   s7p c Sedoheptulose 7-phosphate + atp c ATP C10H12N5O13P3 -> adp c ADP C10H12N5O10P2 + h c H+ + s17bp c Sedoheptulose 1,7-bisphosphate  (cytosol)
   Genes: WP_011681243

636. glc bD c⇌glc D c (GALM1__cytop)
   glc bD c D-Glucose <-> glc D c D-Glucose  (cytosol)
   Genes: WP_011226269

637. atp c+glc D c→adp c+g6p c+h c (HEX1__cytop), EC 2.7.1.2, 2.7.1.1
   glc D c D-Glucose + atp c ATP C10H12N5O13P3 -> adp c ADP C10H12N5O10P2 + h c H+ + g6p c D-Glucose 6-phosphate  (cytosol)
   Genes: WP_011225772 or WP_014621951

638. h2o p+murein5px4px4p p→ala D p+murein4px4px4p p (MDDCP2pp__cytop), EC 3.4.16.4
   murein5px4px4p p Three disacharide linked murein units (pentapeptide crosslinked tetrapeptide (A2pm->D-ala) tetrapeptide corsslinked tetrapeptide (A2pm->D-ala)) (middle of chain) + h2o p H2O H2O -> ala D p D-Alanine + murein4px4px4p p Three disacharide linked murein units (tetrapeptide crosslinked tetrapeptide (A2pm->D-ala) & tetrapeptide corsslinked tetrapeptide (A2pm->D-ala)) (middle of chain)  (periplasm)
   Genes: WP_014621034

639. arbt6p c+h2o c→g6p c+hqn c (AB6PGH__cytop), EC 3.2.1.86
   arbt6p c Arbutin 6-phosphate + h2o c H2O H2O -> hqn c Hydroquinone + g6p c D-Glucose 6-phosphate  (cytosol)
   Genes: WP_167316235

640. dhor S c+mqn8 c→mql8 c+orot c (DHORD5__cytop)
   mqn8 c Menaquinone 8 + dhor S c (S)-Dihydroorotate -> mql8 c Menaquinol 8 + orot c Orotate C5H3N2O4  (cytosol)
   Genes: WP_014608411

641. fadh2 c+2.0fe3hox c→fad c+2.0fe2 c+2.0fe3hox un c+2.0h c (FE3HOXR1__cytop)
   fadh2 c Flavin adenine dinucleotide reduced + 2 fe3hox c Fe(III)hydroxamate -> 2 h c H+ + fad c Flavin adenine dinucleotide oxidized + 2 fe2 c Fe2+ mitochondria + 2 fe3hox un c Fe(III)hydoxamate, unloaded  (cytosol)

642. prfp c⇌prlp c (PRMICI__cytop), EC 5.3.1.16
   prfp c 1-(5-Phosphoribosyl)-5-[(5-phosphoribosylamino)methylideneamino]imidazole-4-carboxamide <-> prlp c 5-[(5-phospho-1-deoxyribulos-1-ylamino)methylideneamino]-1-(5-phosphoribosyl)imidazole-4-carboxamide  (cytosol)
   Genes: WP_041829057 or WP_011681265

643. h2o c+suc6p c→fru c+g6p c (FFSD__cytop), EC 3.2.1.26
   suc6p c Sucrose 6-phosphate + h2o c H2O H2O -> fru c D-Fructose + g6p c D-Glucose 6-phosphate  (cytosol)
   Genes: WP_011681618

644. atp c+fru c→adp c+f6p c+h c (HEX7__cytop), EC 2.7.1.1, 2.7.1.4
   fru c D-Fructose + atp c ATP C10H12N5O13P3 -> adp c ADP C10H12N5O10P2 + h c H+ + f6p c D-Fructose 6-phosphate  (cytosol)
   Genes: WP_011225772 or WP_014621951

645. h2o c+urcan c⇌4izp c (URCN__cytop), EC 4.2.1.49
   urcan c Urocanate C6H5N2O2 + h2o c H2O H2O -> 4izp c 4-Imidazolone-5-propanoate  (cytosol) Closed in the default model.

646. adp c+grxrd c→dadp c+grxox c+h2o c (RNDR1b__cytop)
   adp c ADP C10H12N5O10P2 + grxrd c Glutaredoxin (reduced) -> grxox c Glutaredoxin (oxidized) + dadp c DADP C10H12N5O9P2 + h2o c H2O H2O  (cytosol)